One subsystem of 1111729.3 (emmamglass/ProbioticsAndWomensHealth), a genome-scale metabolic model of Corynebacterium sputi DSM 45148: 3 reactions and 1 gene.
The model file names no subsystems; reactions are grouped by the subsystem or pathway that their identifiers have in BiGG, VMH, KEGG or MetaCyc, so a group may be only a fragment of its pathway.

- NADPH + O2 + H+ + Limonene → (-)-trans-Carveol + H2O + NADP in the cytosol. (-)-Limonene,NADPH:oxygen oxidoreductase (6-hydroxylating) (EC 1.14.13.48), encoded by ag:AAC25032.
- NADP + (-)-trans-Carveol ⇌ Carvol + NADPH + H+ in the cytosol. Carveol Dehydrogenase (EC 1.1.1.243), encoded by ag:AAC25032.
- NADPH + O2 + H+ + Limonene → Perillyl alcohol + H2O + NADP in the cytosol. (-)-Limonene,NADPH:oxygen oxidoreductase (7-hydroxylating) (EC 1.14.13.49), encoded by ag:AAC25032.

Subsystem: Monoterpenoid biosynthesis